One subsystem of AGORA2 Haemophilus influenzae RdAW, a genome-scale metabolic model of Haemophilus influenzae RdAW, version 2.01: 16 reactions and 17 genes.
Reactions are grouped by the subsystem they have in other AGORA2 strains.

1. acetate kinase, EC 2.7.2.1
   Acetate + ATP <=> Acetyl phosphate + ADP  (cytoplasm)
   Genes: HICG_RS02315

2. phosphotransacetylase, EC 2.3.1.8
   Acetyl-CoA + phosphate <=> Acetyl phosphate + CoA  (cytoplasm)
   Genes: HICG_RS02310

3. 2-Oxogluterate synthase, EC 1.2.4.2, 1.8.1.4, 2.3.1.61
   CO2 + NADH + Succinyl-CoA => 2-Oxoglutarate + CoA + NAD+  (cytoplasm)
   Genes: HICG_RS01535 or HICG_RS01540

4. L-Lactate dehydrogenase, irreversible
   2 Ferricytochrome c + L-lactate => 2 Ferrocytochrome C + 2 H+ + Pyruvate  (cytoplasm)
   Genes: HICG_RS04245

5. D-Lactate Dehydrogenase, EC 1.1.1.28
   D-lactate + NAD+ <=> H+ + NADH + Pyruvate  (cytoplasm)
   Genes: HICG_RS04690 or HICG_RS01590

6. pyruvate formate lyase, EC 2.3.1.54
   CoA + Pyruvate => Acetyl-CoA + Formate  (cytoplasm)
   Genes: HICG_RS04350 or HICG_RS03080 or HICG_RS03075

7. Acetyl-CoA:carbon-dioxide ligase (ADP-forming), EC 6.4.1.2
   Acetyl-CoA + Carboxybiotin-carboxyl-carrier protein => Holocarboxylase (biotin covalent bound to Lys residue of apoC) + Malonyl-CoA  (cytoplasm)
   Genes: HICG_RS05105 and HICG_RS01925

8. L-Lactate dehydrogenase (ubiquinone), EC 1.1.2.3
   L-lactate + Ubiquinone-8 => Pyruvate + Ubiquinol-8  (cytoplasm)
   Genes: HICG_RS04245

9. L-Lactate dehydrogenase (menaquinone), EC 1.1.2.3
   L-lactate + Menaquinone 8 => Menaquinol 8 + Pyruvate  (cytoplasm)
   Genes: HICG_RS04245

10. Malic Enzyme (NADP), EC 1.1.1.40
   L-malate + NADP+ => CO2 + NADPH + Pyruvate  (cytoplasm)
   Genes: HICG_RS01990

11. Methylglyoxal Synthase, EC 4.2.3.3
   Dihydroxyacetone phosphate => methylglyoxal + phosphate  (cytoplasm)
   Genes: HICG_RS02040

12. Lactoylglutathione Lyase, EC 4.4.1.5
   Reduced glutathione + methylglyoxal => (R)-S-lactoylglutathionate(1-)  (cytoplasm)
   Genes: HICG_RS01755

13. Hydroxyacylglutathione Hydrolase, EC 3.1.2.6
   H2O + (R)-S-lactoylglutathionate(1-) => Reduced glutathione + H+ + D-lactate  (cytoplasm)
   Genes: HICG_RS00810

14. D-Lactate dehydrogenase irreversible, EC 1.1.2.4, 1.1.2.5
   2 Ferricytochrome c + D-lactate => 2 Ferrocytochrome C + 2 H+ + Pyruvate  (cytoplasm)
   Genes: HICG_RS04690 or HICG_RS01590

15. D-lactate dehydrogenase, EC 1.1.2.4
   D-lactate + Ubiquinone-8 => Pyruvate + Ubiquinol-8  (cytoplasm)
   Genes: HICG_RS01590 or HICG_RS04690

16. phosphoenolpyruvate carboxylase, reversible, EC 4.1.1.31
   H+ + Oxaloacetate + phosphate <=> CO2 + H2O + Phosphoenolpyruvate  (cytoplasm)
   Genes: HICG_RS05690

Subsystem: Pyruvate metabolism